Path2Models BMID000000141215: Inositol phosphate metabolism
Organism: Acetobacter pasteurianus IFO 3283-26
8 reactions and 6 genes.
The model assigns no subsystems; reactions are grouped by the KEGG pathway of their KEGG reaction, so a group may be only a fragment of its pathway. Arrows are two-way because the pipeline did not curate directions.

1. D-glyceraldehyde-3-phosphate aldose-ketose-isomerase (MNXR5115_i), EC 5.3.1.1
   glycerone phosphate <=> D-glyceraldehyde 3-phosphate  (intracellular)
   Genes: APA26_12250

2. 1D-myo-Inositol 3-phosphate phosphohydrolase (MNXR3546_i), EC 3.1.3.25
   H2O + 1D-myo-inositol 3-phosphate(2-) <=> myo-inositol + phosphate  (intracellular)
   Genes: APA26_11700 or APA26_17820

3. 1D-myo-Inositol 4-phosphate phosphohydrolase (MNXR3547_i), EC 3.1.3.25
   H2O + 1D-myo-inositol 4-phosphate(2-) <=> myo-inositol + phosphate  (intracellular)
   Genes: APA26_11700 or APA26_17820

4. 1D-myo-Inositol 1-phosphate phosphohydrolase (MNXR3542_i), EC 3.1.3.25
   H2O + 1D-myo-inositol 1-phosphate(2-) <=> myo-inositol + phosphate  (intracellular)
   Genes: APA26_11700 or APA26_17820

5. myo-inositol-hexakisphosphate 4-phosphohydrolase (MNXR6331_i), EC 3.1.3.26, 3.1.3.62
   H2O + 1D-myo-inositol hexakisphosphate <=> 1D-myo-inositol 1,2,3,5,6-pentakisphosphate(10-) + phosphate  (intracellular)
   Genes: APA26_03230

6. 1-Phosphatidyl-D-myo-inositol inositolphosphohydrolase (MNXR15313_i), EC 3.1.4.3, 4.6.1.13
   H2O + a 1-phosphatidyl-1D-myo-inositol <=> 1,2-diacyl-sn-glycerol + 1D-myo-inositol 1-phosphate(2-)  (intracellular)
   Genes: APA26_15180

7. 3-Oxopropanoate:NAD+ oxidoreductase (decarboxylating, CoA-acetylating) (MNXR3607_i), EC 1.2.1.-, 1.2.1.18, 1.2.1.27
   CoA + 3-oxopropanoate + NAD(+) <=> NADH(2-) + CO(2) + acetyl-CoA(4-)  (intracellular)
   Genes: APA26_13920

8. 3-Oxopropanoate:NADP+ oxidoreductase (decarboxylating, CoA-acetylating) (MNXR5704_i), EC 1.2.1.-, 1.2.1.18
   CO(2) + acetyl-CoA(4-) + NADPH <=> CoA + 3-oxopropanoate + NADP(+)  (intracellular)
   Genes: APA26_13920